Path2Models BMID000000142247: Sulfur metabolism
Organism: Phaeobacter gallaeciensis (strain 2.10)
14 reactions and 9 genes.
The model assigns no subsystems; reactions are grouped by the KEGG pathway of their KEGG reaction, so a group may be only a fragment of its pathway. Arrows are two-way because the pipeline did not curate directions.

- acetate + L-cysteine zwitterion <=> O-acetyl-L-serine zwitterion + hydrogen sulfide in the intracellular. O3-acetyl-L-serine:hydrogen-sulfide 2-amino-2-carboxyethyltransferase (EC 2.5.1.47, 2.5.1.49, 2.5.1.65, 4.2.99.8), encoded by PGA2_c13850. KEGG R00897.
- CoA + O-acetyl-L-serine zwitterion <=> acetyl-CoA(4-) + L-serine in the intracellular. acetyl-CoA:L-serine O-acetyltransferase (EC 2.3.1.30), encoded by PGA2_c17390. KEGG R00586.
- O-succinyl-L-homoserinate(1-) + hydrogen sulfide <=> homocysteine zwitterion + succinate(2-) in the intracellular. O4-succinyl-L-homoserine:hydrogen sulfide S-(3-amino-3-carboxypropyl)transferase (EC 2.5.1.-, 2.5.1.48, 4.2.99.9), encoded by PGA2_c21500. KEGG R01288.
- CO(2) + ammonioacetaldehyde + succinate(2-) + HSO(3)(-) <=> 2-oxoglutarate + taurine + dioxygen in the intracellular. Taurine, 2-oxoglutarate:O2 oxidoreductase (sulfite-forming) (EC 1.14.11.17), encoded by PGA2_c01660. KEGG R05320.
- 3 H2O + 3 NADP(+) + hydrogen sulfide <=> 3 H(+) + 3 NADPH + HSO(3)(-) in the intracellular. hydrogen-sulfide:NADP+ oxidoreductase (EC 1.8.1.2, 1.8.2.2), encoded by PGA2_c19600. KEGG R00858.
- H(+) + thioredoxin disulfide + adenosine 3',5'-bisphosphate + HSO(3)(-) <=> thioredoxin + 3'-phosphoadenosine-5'-phosphosulfate in the intracellular. adenosine 3',5'-bisphosphate,sulfite:oxidized-thioredoxin oxidoreductase (3'-phosphoadenosine-5'-phosphosulfate -forming) (EC 1.8.4.8), encoded by PGA2_c19610. KEGG R02021.
- H2O + 3'-phosphoadenosine-5'-phosphosulfate <=> adenosine 5'-phosphosulfate + phosphate in the intracellular. 3'-Phospho-5'-adenylyl sulfate 3'-phosphohydrolase (EC 3.1.3.7), encoded by PGA2_c32710. KEGG R00508.
- H(+) + ATP + sulfate <=> diphosphate(3-) + adenosine 5'-phosphosulfate in the intracellular. ATP:sulfate adenylyltransferase (EC 2.7.7.4), encoded by PGA2_c22800. KEGG R00529.
- H(+) + 3'-phosphoadenosine-5'-phosphosulfate + ADP <=> adenosine 5'-phosphosulfate + ATP in the intracellular. ATP:adenylylsulfate 3'-phosphotransferase (EC 2.7.1.25), encoded by PGA2_c32710. KEGG R00509.
- H(+) + sulfate + ADP <=> adenosine 5'-phosphosulfate + phosphate in the intracellular. ADP:sulfate adenylyltransferase (EC 2.7.7.5), encoded by PGA2_c22800. KEGG R00530.
- H2O + adenosine 5'-phosphosulfate <=> 2 H(+) + AMP + sulfate in the intracellular. Adenylylsulfate sulfohydrolase (EC 3.6.2.1), encoded by PGA2_c22800. KEGG R00531.
- 8 H(+) + 3 reduced ferredoxin + HSO(3)(-) <=> 3 oxidized ferredoxin + 3 H2O + hydrogen sulfide in the intracellular. Hydrogen-sulfide:ferredoxin oxidoreductase (EC 1.8.7.1), encoded by PGA2_c19600. KEGG R00859.
- 3 H2O + hydrogen sulfide + an oxidized electron acceptor <=> 6 H(+) + AH2 + HSO(3)(-) in the intracellular. hydrogen-sulfide:acceptor oxidoreductase (EC 1.8.99.1), encoded by PGA2_c19600. KEGG R00861.
- CoA + O-succinyl-L-homoserinate(1-) <=> L-homoserine zwitterion + succinyl-CoA(5-) in the intracellular. Succinyl-CoA:L-homoserine O-succinyltransferase (EC 2.3.1.46), encoded by PGA2_c14480. KEGG R01777.

Genes: PGA2_c22800, PGA2_c21500, PGA2_c13850, PGA2_c17390, PGA2_c14480, PGA2_c01660, PGA2_c32710, PGA2_c19610, PGA2_c19600